Vitamin B12 metabolism in Streptococcus pneumoniae GA47281
Subsystem of AGORA2 Streptococcus pneumoniae GA47281, a genome-scale metabolic model of Streptococcus pneumoniae GA47281, version 2.01. It holds 11 reactions and 1 gene.

1. adenosylcobyric acid synthase (glutamine-hydrolysing) (ADCYRS), EC 6.3.5.10
   Adenosyl cobyrinate diamide + 4 ATP + 4 L-glutamine + 4 H2O → adenosyl-cobyric acid + 4 ADP + 4 L-glutamate + 4 H+ + 4 phosphate  (cytosol)
   Genes: 760831.3.1521.peg
   MetaNetX MNXR81554

2. Cobinamide adenyltransferase (CBIAT), EC 2.5.1.17
   ATP + Cobinamide + H+ ⇌ Adenosyl cobinamide + triphosphate(5-)  (cytosol)
   MetaNetX MNXR81868

3. Adenosyl cobinamide kinase (ADOCBIK), EC 2.7.1.156
   Adenosyl cobinamide + ATP → Adenosyl cobinamide phosphate + ADP + H+  (cytosol)
   MetaNetX MNXR81559

4. Adenosyl cobinamide phosphate guanyltransferase (ACBIPGT), EC 2.7.1.156
   Adenosyl cobinamide phosphate + GTP + H+ → Adenosine-GDP-cobinamide + Diphosphate  (cytosol)
   MetaNetX MNXR356

5. Adenosylcobalamin 5-phosphate synthase (ADOCBLS), EC 3.1.3.73
   Adenosine-GDP-cobinamide + N1-(alpha-D-ribosyl)-5,6-dimethylbenzimidazole → Adenosylcobalamin + GMP + H+  (cytosol)
   MetaNetX MNXR81563

6. Oxygen Independent coproporphyrinogen-III oxidase (CPPPGO2), EC 1.3.99.22
   2 S-Adenosyl-L-methionine + Coproporphyrinogen III → 2 CO2 + 2 5-Deoxyadenosine + 2 L-methionine + Protoporphyrinogen IX  (cytosol)
   MetaNetX MNXR1273

7. protoporphyrinogen oxidase (anaerobic) (PPPGO3), EC 1.3.3.4
   3 Fumarate + Protoporphyrinogen IX → Protoporphyrin + 3 Succinate  (cytosol)
   MetaNetX MNXR69778

8. alpha-ribazole 5-phosphate phosphatase (RZ5PP), EC 3.1.3.-
   N1-(5-Phospho-alpha-D-ribosyl)-5,6-dimethylbenzimidazole + H2O → phosphate + N1-(alpha-D-ribosyl)-5,6-dimethylbenzimidazole  (cytosol)
   MetaNetX MNXR4671

9. uroporphyrinogen methyltransferase (UPP3MT), EC 2.1.1.107
   2 S-Adenosyl-L-methionine + Uroporphyrinogen III → 2 S-Adenosyl-L-homocysteine + dihydrosirohydrochlorin + H+  (cytosol)
   MetaNetX MNXR5286

10. sirohydrochlorin dehydrogenase (NAD) (SHCHD2), EC 1.3.1.76, 2.1.1.107
   dihydrosirohydrochlorin + NAD+ → H+ + NADH + sirohydrochlorin  (cytosol)
   MetaNetX MNXR69898

11. sirohydrochlorin ferrochelatase (SHCHF), EC 2.1.1.107, 1.3.1.76, 4.99.1.4
   Fe2+ + sirohydrochlorin → 3 H+ + Siroheme  (cytosol)
   MetaNetX MNXR69900